Fatty acid synthesis in an organism or community that the file does not name
Subsystem of SRR9275195.asm1 (Gibbons-Lab/2021_microbiome_course_data), a genome-scale metabolic model of an organism or community that the file does not name. It holds 4 reactions and 1 gene.
The model file names no subsystems; reactions are grouped by the subsystem or pathway that their identifiers have in BiGG, VMH, KEGG or MetaCyc, so a group may be only a fragment of its pathway.

- Dodecanoyl-ACP (n-C12:0ACP) + 2 H+ + Malonyl-[acyl-carrier protein] + NADPH -> Acyl carrier protein + CO2 + H2O + NADP+ + Cis-tetradec-7-enoyl-[acyl-carrier protein] (n-C14:1) in the cytosol. Fatty acid biosynthesis (n-C14:1), no gene assigned.
- Acetyl-CoA + 23 H+ + 8 Malonyl CoA + 16 NADPH -> 8 CO2 + 9 CoA + 7 H2O + 16 NADP+ + Octadecanoate (n-C18:0) in the cytosol. B-ketoacyl synthetase (octadecanoate) (EC 2.3.1.41), encoded by k141_21_162.
- Acetyl-CoA + 22 H+ + 8 Malonyl CoA + 15 NADPH -> 8 CO2 + 9 CoA + 7 H2O + 15 NADP+ + Octadecenoate (n-C18:1) in the cytosol. B-ketoacyl synthetase (n-C18:1), encoded by k141_21_162.
- Acetyl-CoA + 19 H+ + 7 Malonyl CoA + 13 NADPH -> 7 CO2 + 8 CoA + 6 H2O + Hexadecenoate (n-C16:1) + 13 NADP+ in the cytosol. B-ketoacyl synthetase (n-C16:1), encoded by k141_21_162.